Mus musculus (SchroederLabWSU/ecMMU1868-TPS): Fatty acid synthesis (part 5 of 8)
Organism: Mus musculus
1091 reactions and 60 genes.

740. Long-Chain-Fatty-Acid Coenzyme A Ligase
   7Z-Hexadecenoic Acid [endoplasmic_reticulum] + ATP [endoplasmic_reticulum] + CoA [endoplasmic_reticulum] + 9.34967 prot_B1ARG5 [cytoplasm] => 7Z-Hexadecenoyl Coenzyme A [endoplasmic_reticulum] + AMP [endoplasmic_reticulum] + Diphosphate [endoplasmic_reticulum]
   Genes: Acsl6

741. Long-Chain-Fatty-Acid Coenzyme A Ligase
   7Z-Hexadecenoic Acid [endoplasmic_reticulum] + ATP [endoplasmic_reticulum] + CoA [endoplasmic_reticulum] + 2457.99 prot_A0A286YCF3 [cytoplasm] => 7Z-Hexadecenoyl Coenzyme A [endoplasmic_reticulum] + AMP [endoplasmic_reticulum] + Diphosphate [endoplasmic_reticulum]
   Genes: Acsl5

742. Long-Chain-Fatty-Acid Coenzyme A Ligase
   ATP [endoplasmic_reticulum] + CoA [endoplasmic_reticulum] + Margaric Acid [endoplasmic_reticulum] + 1.50764 prot_Q9QUJ7 [cytoplasm] => AMP [endoplasmic_reticulum] + Heptadecanoyl Coenzyme A [endoplasmic_reticulum] + Diphosphate [endoplasmic_reticulum]
   Genes: Acsl4

743. Long-Chain-Fatty-Acid Coenzyme A Ligase
   ATP [endoplasmic_reticulum] + CoA [endoplasmic_reticulum] + Margaric Acid [endoplasmic_reticulum] + 386.645 prot_D3YZ56 [cytoplasm] => AMP [endoplasmic_reticulum] + Heptadecanoyl Coenzyme A [endoplasmic_reticulum] + Diphosphate [endoplasmic_reticulum]
   Genes: Acsbg1

744. Long-Chain-Fatty-Acid Coenzyme A Ligase
   ATP [endoplasmic_reticulum] + CoA [endoplasmic_reticulum] + Margaric Acid [endoplasmic_reticulum] + 14.3669 prot_D3Z4I4 [cytoplasm] => AMP [endoplasmic_reticulum] + Heptadecanoyl Coenzyme A [endoplasmic_reticulum] + Diphosphate [endoplasmic_reticulum]
   Genes: Acsl3

745. Long-Chain-Fatty-Acid Coenzyme A Ligase
   ATP [endoplasmic_reticulum] + CoA [endoplasmic_reticulum] + Margaric Acid [endoplasmic_reticulum] + 12.1953 prot_Q2XU92 [cytoplasm] => AMP [endoplasmic_reticulum] + Heptadecanoyl Coenzyme A [endoplasmic_reticulum] + Diphosphate [endoplasmic_reticulum]
   Genes: Acsbg2

746. Long-Chain-Fatty-Acid Coenzyme A Ligase
   ATP [endoplasmic_reticulum] + CoA [endoplasmic_reticulum] + Margaric Acid [endoplasmic_reticulum] + 5.5421 prot_O35488 [cytoplasm] => AMP [endoplasmic_reticulum] + Heptadecanoyl Coenzyme A [endoplasmic_reticulum] + Diphosphate [endoplasmic_reticulum]
   Genes: Slc27a2

747. Long-Chain-Fatty-Acid Coenzyme A Ligase
   ATP [endoplasmic_reticulum] + CoA [endoplasmic_reticulum] + Margaric Acid [endoplasmic_reticulum] + 0.00151309 prot_A0A1B0GRS8 [cytoplasm] => AMP [endoplasmic_reticulum] + Heptadecanoyl Coenzyme A [endoplasmic_reticulum] + Diphosphate [endoplasmic_reticulum]
   Genes: Acsl1

748. Long-Chain-Fatty-Acid Coenzyme A Ligase
   ATP [endoplasmic_reticulum] + CoA [endoplasmic_reticulum] + Margaric Acid [endoplasmic_reticulum] + 9.34967 prot_B1ARG5 [cytoplasm] => AMP [endoplasmic_reticulum] + Heptadecanoyl Coenzyme A [endoplasmic_reticulum] + Diphosphate [endoplasmic_reticulum]
   Genes: Acsl6

749. Long-Chain-Fatty-Acid Coenzyme A Ligase
   ATP [endoplasmic_reticulum] + CoA [endoplasmic_reticulum] + Margaric Acid [endoplasmic_reticulum] + 2457.99 prot_A0A286YCF3 [cytoplasm] => AMP [endoplasmic_reticulum] + Heptadecanoyl Coenzyme A [endoplasmic_reticulum] + Diphosphate [endoplasmic_reticulum]
   Genes: Acsl5

750. Long-Chain-Fatty-Acid Coenzyme A Ligase
   10Z-Heptadecenoic Acid [endoplasmic_reticulum] + ATP [endoplasmic_reticulum] + CoA [endoplasmic_reticulum] + 1.50764 prot_Q9QUJ7 [cytoplasm] => 10Z-Heptadecenoyl Coenzyme A [endoplasmic_reticulum] + AMP [endoplasmic_reticulum] + Diphosphate [endoplasmic_reticulum]
   Genes: Acsl4

751. Long-Chain-Fatty-Acid Coenzyme A Ligase
   10Z-Heptadecenoic Acid [endoplasmic_reticulum] + ATP [endoplasmic_reticulum] + CoA [endoplasmic_reticulum] + 386.645 prot_D3YZ56 [cytoplasm] => 10Z-Heptadecenoyl Coenzyme A [endoplasmic_reticulum] + AMP [endoplasmic_reticulum] + Diphosphate [endoplasmic_reticulum]
   Genes: Acsbg1

752. Long-Chain-Fatty-Acid Coenzyme A Ligase
   10Z-Heptadecenoic Acid [endoplasmic_reticulum] + ATP [endoplasmic_reticulum] + CoA [endoplasmic_reticulum] + 14.3669 prot_D3Z4I4 [cytoplasm] => 10Z-Heptadecenoyl Coenzyme A [endoplasmic_reticulum] + AMP [endoplasmic_reticulum] + Diphosphate [endoplasmic_reticulum]
   Genes: Acsl3

753. Long-Chain-Fatty-Acid Coenzyme A Ligase
   10Z-Heptadecenoic Acid [endoplasmic_reticulum] + ATP [endoplasmic_reticulum] + CoA [endoplasmic_reticulum] + 8.97924 prot_Q2XU92 [cytoplasm] => 10Z-Heptadecenoyl Coenzyme A [endoplasmic_reticulum] + AMP [endoplasmic_reticulum] + Diphosphate [endoplasmic_reticulum]
   Genes: Acsbg2

754. Long-Chain-Fatty-Acid Coenzyme A Ligase
   10Z-Heptadecenoic Acid [endoplasmic_reticulum] + ATP [endoplasmic_reticulum] + CoA [endoplasmic_reticulum] + 5.5421 prot_O35488 [cytoplasm] => 10Z-Heptadecenoyl Coenzyme A [endoplasmic_reticulum] + AMP [endoplasmic_reticulum] + Diphosphate [endoplasmic_reticulum]
   Genes: Slc27a2

755. Long-Chain-Fatty-Acid Coenzyme A Ligase
   10Z-Heptadecenoic Acid [endoplasmic_reticulum] + ATP [endoplasmic_reticulum] + CoA [endoplasmic_reticulum] + 0.00151309 prot_A0A1B0GRS8 [cytoplasm] => 10Z-Heptadecenoyl Coenzyme A [endoplasmic_reticulum] + AMP [endoplasmic_reticulum] + Diphosphate [endoplasmic_reticulum]
   Genes: Acsl1

756. Long-Chain-Fatty-Acid Coenzyme A Ligase
   10Z-Heptadecenoic Acid [endoplasmic_reticulum] + ATP [endoplasmic_reticulum] + CoA [endoplasmic_reticulum] + 9.34967 prot_B1ARG5 [cytoplasm] => 10Z-Heptadecenoyl Coenzyme A [endoplasmic_reticulum] + AMP [endoplasmic_reticulum] + Diphosphate [endoplasmic_reticulum]
   Genes: Acsl6

757. Long-Chain-Fatty-Acid Coenzyme A Ligase
   10Z-Heptadecenoic Acid [endoplasmic_reticulum] + ATP [endoplasmic_reticulum] + CoA [endoplasmic_reticulum] + 2457.99 prot_A0A286YCF3 [cytoplasm] => 10Z-Heptadecenoyl Coenzyme A [endoplasmic_reticulum] + AMP [endoplasmic_reticulum] + Diphosphate [endoplasmic_reticulum]
   Genes: Acsl5

758. Long-Chain-Fatty-Acid Coenzyme A Ligase
   9Z-Heptadecenoic Acid [endoplasmic_reticulum] + ATP [endoplasmic_reticulum] + CoA [endoplasmic_reticulum] + 1.50764 prot_Q9QUJ7 [cytoplasm] => 9Z-Heptadecenoyl Coenzyme A [endoplasmic_reticulum] + AMP [endoplasmic_reticulum] + Diphosphate [endoplasmic_reticulum]
   Genes: Acsl4

759. Long-Chain-Fatty-Acid Coenzyme A Ligase
   9Z-Heptadecenoic Acid [endoplasmic_reticulum] + ATP [endoplasmic_reticulum] + CoA [endoplasmic_reticulum] + 386.645 prot_D3YZ56 [cytoplasm] => 9Z-Heptadecenoyl Coenzyme A [endoplasmic_reticulum] + AMP [endoplasmic_reticulum] + Diphosphate [endoplasmic_reticulum]
   Genes: Acsbg1

760. Long-Chain-Fatty-Acid Coenzyme A Ligase
   9Z-Heptadecenoic Acid [endoplasmic_reticulum] + ATP [endoplasmic_reticulum] + CoA [endoplasmic_reticulum] + 14.3669 prot_D3Z4I4 [cytoplasm] => 9Z-Heptadecenoyl Coenzyme A [endoplasmic_reticulum] + AMP [endoplasmic_reticulum] + Diphosphate [endoplasmic_reticulum]
   Genes: Acsl3

761. Long-Chain-Fatty-Acid Coenzyme A Ligase
   9Z-Heptadecenoic Acid [endoplasmic_reticulum] + ATP [endoplasmic_reticulum] + CoA [endoplasmic_reticulum] + 8.97924 prot_Q2XU92 [cytoplasm] => 9Z-Heptadecenoyl Coenzyme A [endoplasmic_reticulum] + AMP [endoplasmic_reticulum] + Diphosphate [endoplasmic_reticulum]
   Genes: Acsbg2

762. Long-Chain-Fatty-Acid Coenzyme A Ligase
   9Z-Heptadecenoic Acid [endoplasmic_reticulum] + ATP [endoplasmic_reticulum] + CoA [endoplasmic_reticulum] + 5.5421 prot_O35488 [cytoplasm] => 9Z-Heptadecenoyl Coenzyme A [endoplasmic_reticulum] + AMP [endoplasmic_reticulum] + Diphosphate [endoplasmic_reticulum]
   Genes: Slc27a2

763. Long-Chain-Fatty-Acid Coenzyme A Ligase
   9Z-Heptadecenoic Acid [endoplasmic_reticulum] + ATP [endoplasmic_reticulum] + CoA [endoplasmic_reticulum] + 0.00151309 prot_A0A1B0GRS8 [cytoplasm] => 9Z-Heptadecenoyl Coenzyme A [endoplasmic_reticulum] + AMP [endoplasmic_reticulum] + Diphosphate [endoplasmic_reticulum]
   Genes: Acsl1

764. Long-Chain-Fatty-Acid Coenzyme A Ligase
   9Z-Heptadecenoic Acid [endoplasmic_reticulum] + ATP [endoplasmic_reticulum] + CoA [endoplasmic_reticulum] + 9.34967 prot_B1ARG5 [cytoplasm] => 9Z-Heptadecenoyl Coenzyme A [endoplasmic_reticulum] + AMP [endoplasmic_reticulum] + Diphosphate [endoplasmic_reticulum]
   Genes: Acsl6

765. Long-Chain-Fatty-Acid Coenzyme A Ligase
   9Z-Heptadecenoic Acid [endoplasmic_reticulum] + ATP [endoplasmic_reticulum] + CoA [endoplasmic_reticulum] + 2457.99 prot_A0A286YCF3 [cytoplasm] => 9Z-Heptadecenoyl Coenzyme A [endoplasmic_reticulum] + AMP [endoplasmic_reticulum] + Diphosphate [endoplasmic_reticulum]
   Genes: Acsl5

766. Long-Chain-Fatty-Acid Coenzyme A Ligase
   ATP [endoplasmic_reticulum] + CoA [endoplasmic_reticulum] + Octadecanoate (N-C18:0) [endoplasmic_reticulum] + 1.50764 prot_Q9QUJ7 [cytoplasm] => AMP [endoplasmic_reticulum] + Diphosphate [endoplasmic_reticulum] + Stearoyl Coenzyme A (N-C18:0 Coenzyme A) [endoplasmic_reticulum]
   Genes: Acsl4

767. Long-Chain-Fatty-Acid Coenzyme A Ligase
   ATP [endoplasmic_reticulum] + CoA [endoplasmic_reticulum] + Octadecanoate (N-C18:0) [endoplasmic_reticulum] + 2184.88 prot_A0A286YCF3 [cytoplasm] => AMP [endoplasmic_reticulum] + Diphosphate [endoplasmic_reticulum] + Stearoyl Coenzyme A (N-C18:0 Coenzyme A) [endoplasmic_reticulum]
   Genes: Acsl5

768. Long-Chain-Fatty-Acid Coenzyme A Ligase
   ATP [endoplasmic_reticulum] + CoA [endoplasmic_reticulum] + Octadecanoate (N-C18:0) [endoplasmic_reticulum] + 314.149 prot_D3YZ56 [cytoplasm] => AMP [endoplasmic_reticulum] + Diphosphate [endoplasmic_reticulum] + Stearoyl Coenzyme A (N-C18:0 Coenzyme A) [endoplasmic_reticulum]
   Genes: Acsbg1

769. Long-Chain-Fatty-Acid Coenzyme A Ligase
   ATP [endoplasmic_reticulum] + CoA [endoplasmic_reticulum] + Octadecanoate (N-C18:0) [endoplasmic_reticulum] + 0.154952 prot_Q6P2K2 [cytoplasm] => AMP [endoplasmic_reticulum] + Diphosphate [endoplasmic_reticulum] + Stearoyl Coenzyme A (N-C18:0 Coenzyme A) [endoplasmic_reticulum]
   Genes: Acot2

770. Long-Chain-Fatty-Acid Coenzyme A Ligase
   ATP [endoplasmic_reticulum] + CoA [endoplasmic_reticulum] + Octadecanoate (N-C18:0) [endoplasmic_reticulum] + 12.2542 prot_D3Z4I4 [cytoplasm] => AMP [endoplasmic_reticulum] + Diphosphate [endoplasmic_reticulum] + Stearoyl Coenzyme A (N-C18:0 Coenzyme A) [endoplasmic_reticulum]
   Genes: Acsl3

771. Long-Chain-Fatty-Acid Coenzyme A Ligase
   ATP [endoplasmic_reticulum] + CoA [endoplasmic_reticulum] + Octadecanoate (N-C18:0) [endoplasmic_reticulum] + 9.20751 prot_Q2XU92 [cytoplasm] => AMP [endoplasmic_reticulum] + Diphosphate [endoplasmic_reticulum] + Stearoyl Coenzyme A (N-C18:0 Coenzyme A) [endoplasmic_reticulum]
   Genes: Acsbg2

772. Long-Chain-Fatty-Acid Coenzyme A Ligase
   ATP [endoplasmic_reticulum] + CoA [endoplasmic_reticulum] + Octadecanoate (N-C18:0) [endoplasmic_reticulum] + 5.5421 prot_O35488 [cytoplasm] => AMP [endoplasmic_reticulum] + Diphosphate [endoplasmic_reticulum] + Stearoyl Coenzyme A (N-C18:0 Coenzyme A) [endoplasmic_reticulum]
   Genes: Slc27a2

773. Long-Chain-Fatty-Acid Coenzyme A Ligase
   ATP [endoplasmic_reticulum] + CoA [endoplasmic_reticulum] + Octadecanoate (N-C18:0) [endoplasmic_reticulum] + 0.00151309 prot_A0A1B0GRS8 [cytoplasm] => AMP [endoplasmic_reticulum] + Diphosphate [endoplasmic_reticulum] + Stearoyl Coenzyme A (N-C18:0 Coenzyme A) [endoplasmic_reticulum]
   Genes: Acsl1

774. Long-Chain-Fatty-Acid Coenzyme A Ligase
   ATP [endoplasmic_reticulum] + CoA [endoplasmic_reticulum] + Octadecanoate (N-C18:0) [endoplasmic_reticulum] + 9.34967 prot_B1ARG5 [cytoplasm] => AMP [endoplasmic_reticulum] + Diphosphate [endoplasmic_reticulum] + Stearoyl Coenzyme A (N-C18:0 Coenzyme A) [endoplasmic_reticulum]
   Genes: Acsl6

775. Long-Chain-Fatty-Acid Coenzyme A Ligase
   ATP [endoplasmic_reticulum] + CoA [endoplasmic_reticulum] + Octadecanoate (N-C18:0) [endoplasmic_reticulum] + 3.79462 prot_A0A1Y7VK62 [cytoplasm] => AMP [endoplasmic_reticulum] + Diphosphate [endoplasmic_reticulum] + Stearoyl Coenzyme A (N-C18:0 Coenzyme A) [endoplasmic_reticulum]
   Genes: Acot4

776. Long-Chain-Fatty-Acid Coenzyme A Ligase
   ATP [endoplasmic_reticulum] + CoA [endoplasmic_reticulum] + (9E)-Octadecenoic Acid [endoplasmic_reticulum] + 1.50764 prot_Q9QUJ7 [cytoplasm] => 9E-Octadecenoic Acid [endoplasmic_reticulum] + AMP [endoplasmic_reticulum] + Diphosphate [endoplasmic_reticulum]
   Genes: Acsl4

777. Long-Chain-Fatty-Acid Coenzyme A Ligase
   ATP [endoplasmic_reticulum] + CoA [endoplasmic_reticulum] + (9E)-Octadecenoic Acid [endoplasmic_reticulum] + 386.645 prot_D3YZ56 [cytoplasm] => 9E-Octadecenoic Acid [endoplasmic_reticulum] + AMP [endoplasmic_reticulum] + Diphosphate [endoplasmic_reticulum]
   Genes: Acsbg1

778. Long-Chain-Fatty-Acid Coenzyme A Ligase
   ATP [endoplasmic_reticulum] + CoA [endoplasmic_reticulum] + (9E)-Octadecenoic Acid [endoplasmic_reticulum] + 14.3669 prot_D3Z4I4 [cytoplasm] => 9E-Octadecenoic Acid [endoplasmic_reticulum] + AMP [endoplasmic_reticulum] + Diphosphate [endoplasmic_reticulum]
   Genes: Acsl3

779. Long-Chain-Fatty-Acid Coenzyme A Ligase
   ATP [endoplasmic_reticulum] + CoA [endoplasmic_reticulum] + (9E)-Octadecenoic Acid [endoplasmic_reticulum] + 8.9945 prot_Q2XU92 [cytoplasm] => 9E-Octadecenoic Acid [endoplasmic_reticulum] + AMP [endoplasmic_reticulum] + Diphosphate [endoplasmic_reticulum]
   Genes: Acsbg2

780. Long-Chain-Fatty-Acid Coenzyme A Ligase
   ATP [endoplasmic_reticulum] + CoA [endoplasmic_reticulum] + (9E)-Octadecenoic Acid [endoplasmic_reticulum] + 5.5421 prot_O35488 [cytoplasm] => 9E-Octadecenoic Acid [endoplasmic_reticulum] + AMP [endoplasmic_reticulum] + Diphosphate [endoplasmic_reticulum]
   Genes: Slc27a2

781. Long-Chain-Fatty-Acid Coenzyme A Ligase
   ATP [endoplasmic_reticulum] + CoA [endoplasmic_reticulum] + (9E)-Octadecenoic Acid [endoplasmic_reticulum] + 0.00151309 prot_A0A1B0GRS8 [cytoplasm] => 9E-Octadecenoic Acid [endoplasmic_reticulum] + AMP [endoplasmic_reticulum] + Diphosphate [endoplasmic_reticulum]
   Genes: Acsl1

782. Long-Chain-Fatty-Acid Coenzyme A Ligase
   ATP [endoplasmic_reticulum] + CoA [endoplasmic_reticulum] + (9E)-Octadecenoic Acid [endoplasmic_reticulum] + 9.34967 prot_B1ARG5 [cytoplasm] => 9E-Octadecenoic Acid [endoplasmic_reticulum] + AMP [endoplasmic_reticulum] + Diphosphate [endoplasmic_reticulum]
   Genes: Acsl6

783. Long-Chain-Fatty-Acid Coenzyme A Ligase
   ATP [endoplasmic_reticulum] + CoA [endoplasmic_reticulum] + (9E)-Octadecenoic Acid [endoplasmic_reticulum] + 2457.99 prot_A0A286YCF3 [cytoplasm] => 9E-Octadecenoic Acid [endoplasmic_reticulum] + AMP [endoplasmic_reticulum] + Diphosphate [endoplasmic_reticulum]
   Genes: Acsl5

784. Long-Chain-Fatty-Acid Coenzyme A Ligase
   13Z-Octadecenoic Acid [endoplasmic_reticulum] + ATP [endoplasmic_reticulum] + CoA [endoplasmic_reticulum] + 1.50764 prot_Q9QUJ7 [cytoplasm] => 13Z-Octadecenoyl Coenzyme A [endoplasmic_reticulum] + AMP [endoplasmic_reticulum] + Diphosphate [endoplasmic_reticulum]
   Genes: Acsl4

785. Long-Chain-Fatty-Acid Coenzyme A Ligase
   13Z-Octadecenoic Acid [endoplasmic_reticulum] + ATP [endoplasmic_reticulum] + CoA [endoplasmic_reticulum] + 386.645 prot_D3YZ56 [cytoplasm] => 13Z-Octadecenoyl Coenzyme A [endoplasmic_reticulum] + AMP [endoplasmic_reticulum] + Diphosphate [endoplasmic_reticulum]
   Genes: Acsbg1

786. Long-Chain-Fatty-Acid Coenzyme A Ligase
   13Z-Octadecenoic Acid [endoplasmic_reticulum] + ATP [endoplasmic_reticulum] + CoA [endoplasmic_reticulum] + 14.3669 prot_D3Z4I4 [cytoplasm] => 13Z-Octadecenoyl Coenzyme A [endoplasmic_reticulum] + AMP [endoplasmic_reticulum] + Diphosphate [endoplasmic_reticulum]
   Genes: Acsl3

787. Long-Chain-Fatty-Acid Coenzyme A Ligase
   13Z-Octadecenoic Acid [endoplasmic_reticulum] + ATP [endoplasmic_reticulum] + CoA [endoplasmic_reticulum] + 9.00548 prot_Q2XU92 [cytoplasm] => 13Z-Octadecenoyl Coenzyme A [endoplasmic_reticulum] + AMP [endoplasmic_reticulum] + Diphosphate [endoplasmic_reticulum]
   Genes: Acsbg2

788. Long-Chain-Fatty-Acid Coenzyme A Ligase
   13Z-Octadecenoic Acid [endoplasmic_reticulum] + ATP [endoplasmic_reticulum] + CoA [endoplasmic_reticulum] + 5.5421 prot_O35488 [cytoplasm] => 13Z-Octadecenoyl Coenzyme A [endoplasmic_reticulum] + AMP [endoplasmic_reticulum] + Diphosphate [endoplasmic_reticulum]
   Genes: Slc27a2

789. Long-Chain-Fatty-Acid Coenzyme A Ligase
   13Z-Octadecenoic Acid [endoplasmic_reticulum] + ATP [endoplasmic_reticulum] + CoA [endoplasmic_reticulum] + 0.00151309 prot_A0A1B0GRS8 [cytoplasm] => 13Z-Octadecenoyl Coenzyme A [endoplasmic_reticulum] + AMP [endoplasmic_reticulum] + Diphosphate [endoplasmic_reticulum]
   Genes: Acsl1

790. Long-Chain-Fatty-Acid Coenzyme A Ligase
   13Z-Octadecenoic Acid [endoplasmic_reticulum] + ATP [endoplasmic_reticulum] + CoA [endoplasmic_reticulum] + 9.34967 prot_B1ARG5 [cytoplasm] => 13Z-Octadecenoyl Coenzyme A [endoplasmic_reticulum] + AMP [endoplasmic_reticulum] + Diphosphate [endoplasmic_reticulum]
   Genes: Acsl6

791. Long-Chain-Fatty-Acid Coenzyme A Ligase
   13Z-Octadecenoic Acid [endoplasmic_reticulum] + ATP [endoplasmic_reticulum] + CoA [endoplasmic_reticulum] + 2457.99 prot_A0A286YCF3 [cytoplasm] => 13Z-Octadecenoyl Coenzyme A [endoplasmic_reticulum] + AMP [endoplasmic_reticulum] + Diphosphate [endoplasmic_reticulum]
   Genes: Acsl5

792. Long-Chain-Fatty-Acid Coenzyme A Ligase
   ATP [endoplasmic_reticulum] + CoA [endoplasmic_reticulum] + 1.50764 prot_Q9QUJ7 [cytoplasm] + Vaccenic Acid [endoplasmic_reticulum] => AMP [endoplasmic_reticulum] + Diphosphate [endoplasmic_reticulum] + 11Z-Octadecenoyl Coenzyme A [endoplasmic_reticulum]
   Genes: Acsl4

793. Long-Chain-Fatty-Acid Coenzyme A Ligase
   ATP [endoplasmic_reticulum] + CoA [endoplasmic_reticulum] + 386.645 prot_D3YZ56 [cytoplasm] + Vaccenic Acid [endoplasmic_reticulum] => AMP [endoplasmic_reticulum] + Diphosphate [endoplasmic_reticulum] + 11Z-Octadecenoyl Coenzyme A [endoplasmic_reticulum]
   Genes: Acsbg1

794. Long-Chain-Fatty-Acid Coenzyme A Ligase
   ATP [endoplasmic_reticulum] + CoA [endoplasmic_reticulum] + 14.3669 prot_D3Z4I4 [cytoplasm] + Vaccenic Acid [endoplasmic_reticulum] => AMP [endoplasmic_reticulum] + Diphosphate [endoplasmic_reticulum] + 11Z-Octadecenoyl Coenzyme A [endoplasmic_reticulum]
   Genes: Acsl3

795. Long-Chain-Fatty-Acid Coenzyme A Ligase
   ATP [endoplasmic_reticulum] + CoA [endoplasmic_reticulum] + 8.9945 prot_Q2XU92 [cytoplasm] + Vaccenic Acid [endoplasmic_reticulum] => AMP [endoplasmic_reticulum] + Diphosphate [endoplasmic_reticulum] + 11Z-Octadecenoyl Coenzyme A [endoplasmic_reticulum]
   Genes: Acsbg2

796. Long-Chain-Fatty-Acid Coenzyme A Ligase
   ATP [endoplasmic_reticulum] + CoA [endoplasmic_reticulum] + 5.5421 prot_O35488 [cytoplasm] + Vaccenic Acid [endoplasmic_reticulum] => AMP [endoplasmic_reticulum] + Diphosphate [endoplasmic_reticulum] + 11Z-Octadecenoyl Coenzyme A [endoplasmic_reticulum]
   Genes: Slc27a2

797. Long-Chain-Fatty-Acid Coenzyme A Ligase
   ATP [endoplasmic_reticulum] + CoA [endoplasmic_reticulum] + 0.00151309 prot_A0A1B0GRS8 [cytoplasm] + Vaccenic Acid [endoplasmic_reticulum] => AMP [endoplasmic_reticulum] + Diphosphate [endoplasmic_reticulum] + 11Z-Octadecenoyl Coenzyme A [endoplasmic_reticulum]
   Genes: Acsl1

798. Long-Chain-Fatty-Acid Coenzyme A Ligase
   ATP [endoplasmic_reticulum] + CoA [endoplasmic_reticulum] + 9.34967 prot_B1ARG5 [cytoplasm] + Vaccenic Acid [endoplasmic_reticulum] => AMP [endoplasmic_reticulum] + Diphosphate [endoplasmic_reticulum] + 11Z-Octadecenoyl Coenzyme A [endoplasmic_reticulum]
   Genes: Acsl6

799. Long-Chain-Fatty-Acid Coenzyme A Ligase
   ATP [endoplasmic_reticulum] + CoA [endoplasmic_reticulum] + 2457.99 prot_A0A286YCF3 [cytoplasm] + Vaccenic Acid [endoplasmic_reticulum] => AMP [endoplasmic_reticulum] + Diphosphate [endoplasmic_reticulum] + 11Z-Octadecenoyl Coenzyme A [endoplasmic_reticulum]
   Genes: Acsl5

800. Long-Chain-Fatty-Acid Coenzyme A Ligase
   ATP [endoplasmic_reticulum] + CoA [endoplasmic_reticulum] + Linoelaidic Acid (All Trans C18:2) [endoplasmic_reticulum] + 1.50764 prot_Q9QUJ7 [cytoplasm] => AMP [endoplasmic_reticulum] + (6Z,9Z)-Octadecadienoyl Coenzyme A [endoplasmic_reticulum] + Diphosphate [endoplasmic_reticulum]
   Genes: Acsl4

801. Long-Chain-Fatty-Acid Coenzyme A Ligase
   ATP [endoplasmic_reticulum] + CoA [endoplasmic_reticulum] + Linoelaidic Acid (All Trans C18:2) [endoplasmic_reticulum] + 386.645 prot_D3YZ56 [cytoplasm] => AMP [endoplasmic_reticulum] + (6Z,9Z)-Octadecadienoyl Coenzyme A [endoplasmic_reticulum] + Diphosphate [endoplasmic_reticulum]
   Genes: Acsbg1

802. Long-Chain-Fatty-Acid Coenzyme A Ligase
   ATP [endoplasmic_reticulum] + CoA [endoplasmic_reticulum] + Linoelaidic Acid (All Trans C18:2) [endoplasmic_reticulum] + 14.3669 prot_D3Z4I4 [cytoplasm] => AMP [endoplasmic_reticulum] + (6Z,9Z)-Octadecadienoyl Coenzyme A [endoplasmic_reticulum] + Diphosphate [endoplasmic_reticulum]
   Genes: Acsl3

803. Long-Chain-Fatty-Acid Coenzyme A Ligase
   ATP [endoplasmic_reticulum] + CoA [endoplasmic_reticulum] + Linoelaidic Acid (All Trans C18:2) [endoplasmic_reticulum] + 18.044 prot_Q2XU92 [cytoplasm] => AMP [endoplasmic_reticulum] + (6Z,9Z)-Octadecadienoyl Coenzyme A [endoplasmic_reticulum] + Diphosphate [endoplasmic_reticulum]
   Genes: Acsbg2

804. Long-Chain-Fatty-Acid Coenzyme A Ligase
   ATP [endoplasmic_reticulum] + CoA [endoplasmic_reticulum] + Linoelaidic Acid (All Trans C18:2) [endoplasmic_reticulum] + 5.5421 prot_O35488 [cytoplasm] => AMP [endoplasmic_reticulum] + (6Z,9Z)-Octadecadienoyl Coenzyme A [endoplasmic_reticulum] + Diphosphate [endoplasmic_reticulum]
   Genes: Slc27a2

805. Long-Chain-Fatty-Acid Coenzyme A Ligase
   ATP [endoplasmic_reticulum] + CoA [endoplasmic_reticulum] + Linoelaidic Acid (All Trans C18:2) [endoplasmic_reticulum] + 0.00151309 prot_A0A1B0GRS8 [cytoplasm] => AMP [endoplasmic_reticulum] + (6Z,9Z)-Octadecadienoyl Coenzyme A [endoplasmic_reticulum] + Diphosphate [endoplasmic_reticulum]
   Genes: Acsl1

806. Long-Chain-Fatty-Acid Coenzyme A Ligase
   ATP [endoplasmic_reticulum] + CoA [endoplasmic_reticulum] + Linoelaidic Acid (All Trans C18:2) [endoplasmic_reticulum] + 9.34967 prot_B1ARG5 [cytoplasm] => AMP [endoplasmic_reticulum] + (6Z,9Z)-Octadecadienoyl Coenzyme A [endoplasmic_reticulum] + Diphosphate [endoplasmic_reticulum]
   Genes: Acsl6

807. Long-Chain-Fatty-Acid Coenzyme A Ligase
   ATP [endoplasmic_reticulum] + CoA [endoplasmic_reticulum] + Linoelaidic Acid (All Trans C18:2) [endoplasmic_reticulum] + 2457.99 prot_A0A286YCF3 [cytoplasm] => AMP [endoplasmic_reticulum] + (6Z,9Z)-Octadecadienoyl Coenzyme A [endoplasmic_reticulum] + Diphosphate [endoplasmic_reticulum]
   Genes: Acsl5

808. Long-Chain-Fatty-Acid Coenzyme A Ligase
   Nonadecanoic Acid [endoplasmic_reticulum] + ATP [endoplasmic_reticulum] + CoA [endoplasmic_reticulum] + 1.50764 prot_Q9QUJ7 [cytoplasm] => Nonadecanoyl Coenzyme A [endoplasmic_reticulum] + AMP [endoplasmic_reticulum] + Diphosphate [endoplasmic_reticulum]
   Genes: Acsl4

809. Long-Chain-Fatty-Acid Coenzyme A Ligase
   Nonadecanoic Acid [endoplasmic_reticulum] + ATP [endoplasmic_reticulum] + CoA [endoplasmic_reticulum] + 386.645 prot_D3YZ56 [cytoplasm] => Nonadecanoyl Coenzyme A [endoplasmic_reticulum] + AMP [endoplasmic_reticulum] + Diphosphate [endoplasmic_reticulum]
   Genes: Acsbg1

810. Long-Chain-Fatty-Acid Coenzyme A Ligase
   Nonadecanoic Acid [endoplasmic_reticulum] + ATP [endoplasmic_reticulum] + CoA [endoplasmic_reticulum] + 14.3669 prot_D3Z4I4 [cytoplasm] => Nonadecanoyl Coenzyme A [endoplasmic_reticulum] + AMP [endoplasmic_reticulum] + Diphosphate [endoplasmic_reticulum]
   Genes: Acsl3

811. Long-Chain-Fatty-Acid Coenzyme A Ligase
   Nonadecanoic Acid [endoplasmic_reticulum] + ATP [endoplasmic_reticulum] + CoA [endoplasmic_reticulum] + 11.751 prot_Q2XU92 [cytoplasm] => Nonadecanoyl Coenzyme A [endoplasmic_reticulum] + AMP [endoplasmic_reticulum] + Diphosphate [endoplasmic_reticulum]
   Genes: Acsbg2

812. Long-Chain-Fatty-Acid Coenzyme A Ligase
   Nonadecanoic Acid [endoplasmic_reticulum] + ATP [endoplasmic_reticulum] + CoA [endoplasmic_reticulum] + 5.5421 prot_O35488 [cytoplasm] => Nonadecanoyl Coenzyme A [endoplasmic_reticulum] + AMP [endoplasmic_reticulum] + Diphosphate [endoplasmic_reticulum]
   Genes: Slc27a2

813. Long-Chain-Fatty-Acid Coenzyme A Ligase
   Nonadecanoic Acid [endoplasmic_reticulum] + ATP [endoplasmic_reticulum] + CoA [endoplasmic_reticulum] + 0.00151309 prot_A0A1B0GRS8 [cytoplasm] => Nonadecanoyl Coenzyme A [endoplasmic_reticulum] + AMP [endoplasmic_reticulum] + Diphosphate [endoplasmic_reticulum]
   Genes: Acsl1

814. Long-Chain-Fatty-Acid Coenzyme A Ligase
   Nonadecanoic Acid [endoplasmic_reticulum] + ATP [endoplasmic_reticulum] + CoA [endoplasmic_reticulum] + 9.34967 prot_B1ARG5 [cytoplasm] => Nonadecanoyl Coenzyme A [endoplasmic_reticulum] + AMP [endoplasmic_reticulum] + Diphosphate [endoplasmic_reticulum]
   Genes: Acsl6

815. Long-Chain-Fatty-Acid Coenzyme A Ligase
   Nonadecanoic Acid [endoplasmic_reticulum] + ATP [endoplasmic_reticulum] + CoA [endoplasmic_reticulum] + 2457.99 prot_A0A286YCF3 [cytoplasm] => Nonadecanoyl Coenzyme A [endoplasmic_reticulum] + AMP [endoplasmic_reticulum] + Diphosphate [endoplasmic_reticulum]
   Genes: Acsl5

816. Long-Chain-Fatty-Acid Coenzyme A Ligase
   Arachidic Acid [endoplasmic_reticulum] + ATP [endoplasmic_reticulum] + CoA [endoplasmic_reticulum] + 1.50764 prot_Q9QUJ7 [cytoplasm] => AMP [endoplasmic_reticulum] + Arachidoyl Coenzyme A [endoplasmic_reticulum] + Diphosphate [endoplasmic_reticulum]
   Genes: Acsl4

817. Long-Chain-Fatty-Acid Coenzyme A Ligase
   Arachidic Acid [endoplasmic_reticulum] + ATP [endoplasmic_reticulum] + CoA [endoplasmic_reticulum] + 386.645 prot_D3YZ56 [cytoplasm] => AMP [endoplasmic_reticulum] + Arachidoyl Coenzyme A [endoplasmic_reticulum] + Diphosphate [endoplasmic_reticulum]
   Genes: Acsbg1

818. Long-Chain-Fatty-Acid Coenzyme A Ligase
   Arachidic Acid [endoplasmic_reticulum] + ATP [endoplasmic_reticulum] + CoA [endoplasmic_reticulum] + 14.3669 prot_D3Z4I4 [cytoplasm] => AMP [endoplasmic_reticulum] + Arachidoyl Coenzyme A [endoplasmic_reticulum] + Diphosphate [endoplasmic_reticulum]
   Genes: Acsl3

819. Long-Chain-Fatty-Acid Coenzyme A Ligase
   Arachidic Acid [endoplasmic_reticulum] + ATP [endoplasmic_reticulum] + CoA [endoplasmic_reticulum] + 11.566 prot_Q2XU92 [cytoplasm] => AMP [endoplasmic_reticulum] + Arachidoyl Coenzyme A [endoplasmic_reticulum] + Diphosphate [endoplasmic_reticulum]
   Genes: Acsbg2

820. Long-Chain-Fatty-Acid Coenzyme A Ligase
   Arachidic Acid [endoplasmic_reticulum] + ATP [endoplasmic_reticulum] + CoA [endoplasmic_reticulum] + 5.5421 prot_O35488 [cytoplasm] => AMP [endoplasmic_reticulum] + Arachidoyl Coenzyme A [endoplasmic_reticulum] + Diphosphate [endoplasmic_reticulum]
   Genes: Slc27a2

821. Long-Chain-Fatty-Acid Coenzyme A Ligase
   Arachidic Acid [endoplasmic_reticulum] + ATP [endoplasmic_reticulum] + CoA [endoplasmic_reticulum] + 0.00151309 prot_A0A1B0GRS8 [cytoplasm] => AMP [endoplasmic_reticulum] + Arachidoyl Coenzyme A [endoplasmic_reticulum] + Diphosphate [endoplasmic_reticulum]
   Genes: Acsl1

822. Long-Chain-Fatty-Acid Coenzyme A Ligase
   Arachidic Acid [endoplasmic_reticulum] + ATP [endoplasmic_reticulum] + CoA [endoplasmic_reticulum] + 9.34967 prot_B1ARG5 [cytoplasm] => AMP [endoplasmic_reticulum] + Arachidoyl Coenzyme A [endoplasmic_reticulum] + Diphosphate [endoplasmic_reticulum]
   Genes: Acsl6

823. Long-Chain-Fatty-Acid Coenzyme A Ligase
   Arachidic Acid [endoplasmic_reticulum] + ATP [endoplasmic_reticulum] + CoA [endoplasmic_reticulum] + 2457.99 prot_A0A286YCF3 [cytoplasm] => AMP [endoplasmic_reticulum] + Arachidoyl Coenzyme A [endoplasmic_reticulum] + Diphosphate [endoplasmic_reticulum]
   Genes: Acsl5

824. Long-Chain-Fatty-Acid Coenzyme A Ligase
   11-Cis-Eicosenoate [endoplasmic_reticulum] + ATP [endoplasmic_reticulum] + CoA [endoplasmic_reticulum] + 1.50764 prot_Q9QUJ7 [cytoplasm] => 11Z-Eicosenoyl Coenzyme A [endoplasmic_reticulum] + AMP [endoplasmic_reticulum] + Diphosphate [endoplasmic_reticulum]
   Genes: Acsl4

825. Long-Chain-Fatty-Acid Coenzyme A Ligase
   11-Cis-Eicosenoate [endoplasmic_reticulum] + ATP [endoplasmic_reticulum] + CoA [endoplasmic_reticulum] + 386.645 prot_D3YZ56 [cytoplasm] => 11Z-Eicosenoyl Coenzyme A [endoplasmic_reticulum] + AMP [endoplasmic_reticulum] + Diphosphate [endoplasmic_reticulum]
   Genes: Acsbg1

826. Long-Chain-Fatty-Acid Coenzyme A Ligase
   11-Cis-Eicosenoate [endoplasmic_reticulum] + ATP [endoplasmic_reticulum] + CoA [endoplasmic_reticulum] + 14.3669 prot_D3Z4I4 [cytoplasm] => 11Z-Eicosenoyl Coenzyme A [endoplasmic_reticulum] + AMP [endoplasmic_reticulum] + Diphosphate [endoplasmic_reticulum]
   Genes: Acsl3

827. Long-Chain-Fatty-Acid Coenzyme A Ligase
   11-Cis-Eicosenoate [endoplasmic_reticulum] + ATP [endoplasmic_reticulum] + CoA [endoplasmic_reticulum] + 9.02083 prot_Q2XU92 [cytoplasm] => 11Z-Eicosenoyl Coenzyme A [endoplasmic_reticulum] + AMP [endoplasmic_reticulum] + Diphosphate [endoplasmic_reticulum]
   Genes: Acsbg2

828. Long-Chain-Fatty-Acid Coenzyme A Ligase
   11-Cis-Eicosenoate [endoplasmic_reticulum] + ATP [endoplasmic_reticulum] + CoA [endoplasmic_reticulum] + 5.5421 prot_O35488 [cytoplasm] => 11Z-Eicosenoyl Coenzyme A [endoplasmic_reticulum] + AMP [endoplasmic_reticulum] + Diphosphate [endoplasmic_reticulum]
   Genes: Slc27a2

829. Long-Chain-Fatty-Acid Coenzyme A Ligase
   11-Cis-Eicosenoate [endoplasmic_reticulum] + ATP [endoplasmic_reticulum] + CoA [endoplasmic_reticulum] + 0.00151309 prot_A0A1B0GRS8 [cytoplasm] => 11Z-Eicosenoyl Coenzyme A [endoplasmic_reticulum] + AMP [endoplasmic_reticulum] + Diphosphate [endoplasmic_reticulum]
   Genes: Acsl1

830. Long-Chain-Fatty-Acid Coenzyme A Ligase
   11-Cis-Eicosenoate [endoplasmic_reticulum] + ATP [endoplasmic_reticulum] + CoA [endoplasmic_reticulum] + 9.34967 prot_B1ARG5 [cytoplasm] => 11Z-Eicosenoyl Coenzyme A [endoplasmic_reticulum] + AMP [endoplasmic_reticulum] + Diphosphate [endoplasmic_reticulum]
   Genes: Acsl6

831. Long-Chain-Fatty-Acid Coenzyme A Ligase
   11-Cis-Eicosenoate [endoplasmic_reticulum] + ATP [endoplasmic_reticulum] + CoA [endoplasmic_reticulum] + 2457.99 prot_A0A286YCF3 [cytoplasm] => 11Z-Eicosenoyl Coenzyme A [endoplasmic_reticulum] + AMP [endoplasmic_reticulum] + Diphosphate [endoplasmic_reticulum]
   Genes: Acsl5

832. Long-Chain-Fatty-Acid Coenzyme A Ligase
   13Z-Eicosenoic Acid [endoplasmic_reticulum] + ATP [endoplasmic_reticulum] + CoA [endoplasmic_reticulum] + 1.50764 prot_Q9QUJ7 [cytoplasm] => 13Z-Eicosenoyl Coenzyme A [endoplasmic_reticulum] + AMP [endoplasmic_reticulum] + Diphosphate [endoplasmic_reticulum]
   Genes: Acsl4

833. Long-Chain-Fatty-Acid Coenzyme A Ligase
   13Z-Eicosenoic Acid [endoplasmic_reticulum] + ATP [endoplasmic_reticulum] + CoA [endoplasmic_reticulum] + 386.645 prot_D3YZ56 [cytoplasm] => 13Z-Eicosenoyl Coenzyme A [endoplasmic_reticulum] + AMP [endoplasmic_reticulum] + Diphosphate [endoplasmic_reticulum]
   Genes: Acsbg1

834. Long-Chain-Fatty-Acid Coenzyme A Ligase
   13Z-Eicosenoic Acid [endoplasmic_reticulum] + ATP [endoplasmic_reticulum] + CoA [endoplasmic_reticulum] + 14.3669 prot_D3Z4I4 [cytoplasm] => 13Z-Eicosenoyl Coenzyme A [endoplasmic_reticulum] + AMP [endoplasmic_reticulum] + Diphosphate [endoplasmic_reticulum]
   Genes: Acsl3

835. Long-Chain-Fatty-Acid Coenzyme A Ligase
   13Z-Eicosenoic Acid [endoplasmic_reticulum] + ATP [endoplasmic_reticulum] + CoA [endoplasmic_reticulum] + 9.02083 prot_Q2XU92 [cytoplasm] => 13Z-Eicosenoyl Coenzyme A [endoplasmic_reticulum] + AMP [endoplasmic_reticulum] + Diphosphate [endoplasmic_reticulum]
   Genes: Acsbg2

836. Long-Chain-Fatty-Acid Coenzyme A Ligase
   13Z-Eicosenoic Acid [endoplasmic_reticulum] + ATP [endoplasmic_reticulum] + CoA [endoplasmic_reticulum] + 5.5421 prot_O35488 [cytoplasm] => 13Z-Eicosenoyl Coenzyme A [endoplasmic_reticulum] + AMP [endoplasmic_reticulum] + Diphosphate [endoplasmic_reticulum]
   Genes: Slc27a2

837. Long-Chain-Fatty-Acid Coenzyme A Ligase
   13Z-Eicosenoic Acid [endoplasmic_reticulum] + ATP [endoplasmic_reticulum] + CoA [endoplasmic_reticulum] + 0.00151309 prot_A0A1B0GRS8 [cytoplasm] => 13Z-Eicosenoyl Coenzyme A [endoplasmic_reticulum] + AMP [endoplasmic_reticulum] + Diphosphate [endoplasmic_reticulum]
   Genes: Acsl1

838. Long-Chain-Fatty-Acid Coenzyme A Ligase
   13Z-Eicosenoic Acid [endoplasmic_reticulum] + ATP [endoplasmic_reticulum] + CoA [endoplasmic_reticulum] + 9.34967 prot_B1ARG5 [cytoplasm] => 13Z-Eicosenoyl Coenzyme A [endoplasmic_reticulum] + AMP [endoplasmic_reticulum] + Diphosphate [endoplasmic_reticulum]
   Genes: Acsl6

839. Long-Chain-Fatty-Acid Coenzyme A Ligase
   13Z-Eicosenoic Acid [endoplasmic_reticulum] + ATP [endoplasmic_reticulum] + CoA [endoplasmic_reticulum] + 2457.99 prot_A0A286YCF3 [cytoplasm] => 13Z-Eicosenoyl Coenzyme A [endoplasmic_reticulum] + AMP [endoplasmic_reticulum] + Diphosphate [endoplasmic_reticulum]
   Genes: Acsl5

840. Long-Chain-Fatty-Acid Coenzyme A Ligase
   9Z-Eicosenoic Acid [endoplasmic_reticulum] + ATP [endoplasmic_reticulum] + CoA [endoplasmic_reticulum] + 1.50764 prot_Q9QUJ7 [cytoplasm] => 9Z-Eicosenoyl Coenzyme A [endoplasmic_reticulum] + AMP [endoplasmic_reticulum] + Diphosphate [endoplasmic_reticulum]
   Genes: Acsl4

841. Long-Chain-Fatty-Acid Coenzyme A Ligase
   9Z-Eicosenoic Acid [endoplasmic_reticulum] + ATP [endoplasmic_reticulum] + CoA [endoplasmic_reticulum] + 386.645 prot_D3YZ56 [cytoplasm] => 9Z-Eicosenoyl Coenzyme A [endoplasmic_reticulum] + AMP [endoplasmic_reticulum] + Diphosphate [endoplasmic_reticulum]
   Genes: Acsbg1

842. Long-Chain-Fatty-Acid Coenzyme A Ligase
   9Z-Eicosenoic Acid [endoplasmic_reticulum] + ATP [endoplasmic_reticulum] + CoA [endoplasmic_reticulum] + 14.3669 prot_D3Z4I4 [cytoplasm] => 9Z-Eicosenoyl Coenzyme A [endoplasmic_reticulum] + AMP [endoplasmic_reticulum] + Diphosphate [endoplasmic_reticulum]
   Genes: Acsl3

843. Long-Chain-Fatty-Acid Coenzyme A Ligase
   9Z-Eicosenoic Acid [endoplasmic_reticulum] + ATP [endoplasmic_reticulum] + CoA [endoplasmic_reticulum] + 9.02083 prot_Q2XU92 [cytoplasm] => 9Z-Eicosenoyl Coenzyme A [endoplasmic_reticulum] + AMP [endoplasmic_reticulum] + Diphosphate [endoplasmic_reticulum]
   Genes: Acsbg2

844. Long-Chain-Fatty-Acid Coenzyme A Ligase
   9Z-Eicosenoic Acid [endoplasmic_reticulum] + ATP [endoplasmic_reticulum] + CoA [endoplasmic_reticulum] + 5.5421 prot_O35488 [cytoplasm] => 9Z-Eicosenoyl Coenzyme A [endoplasmic_reticulum] + AMP [endoplasmic_reticulum] + Diphosphate [endoplasmic_reticulum]
   Genes: Slc27a2

845. Long-Chain-Fatty-Acid Coenzyme A Ligase
   9Z-Eicosenoic Acid [endoplasmic_reticulum] + ATP [endoplasmic_reticulum] + CoA [endoplasmic_reticulum] + 0.00151309 prot_A0A1B0GRS8 [cytoplasm] => 9Z-Eicosenoyl Coenzyme A [endoplasmic_reticulum] + AMP [endoplasmic_reticulum] + Diphosphate [endoplasmic_reticulum]
   Genes: Acsl1

846. Long-Chain-Fatty-Acid Coenzyme A Ligase
   9Z-Eicosenoic Acid [endoplasmic_reticulum] + ATP [endoplasmic_reticulum] + CoA [endoplasmic_reticulum] + 9.34967 prot_B1ARG5 [cytoplasm] => 9Z-Eicosenoyl Coenzyme A [endoplasmic_reticulum] + AMP [endoplasmic_reticulum] + Diphosphate [endoplasmic_reticulum]
   Genes: Acsl6

847. Long-Chain-Fatty-Acid Coenzyme A Ligase
   9Z-Eicosenoic Acid [endoplasmic_reticulum] + ATP [endoplasmic_reticulum] + CoA [endoplasmic_reticulum] + 2457.99 prot_A0A286YCF3 [cytoplasm] => 9Z-Eicosenoyl Coenzyme A [endoplasmic_reticulum] + AMP [endoplasmic_reticulum] + Diphosphate [endoplasmic_reticulum]
   Genes: Acsl5

848. Long-Chain-Fatty-Acid Coenzyme A Ligase
   8Z,11Z-Eicosadienoic Acid [endoplasmic_reticulum] + ATP [endoplasmic_reticulum] + CoA [endoplasmic_reticulum] + 1.50764 prot_Q9QUJ7 [cytoplasm] => 8Z,11Z-Eicosadienoyl Coenzyme A [endoplasmic_reticulum] + AMP [endoplasmic_reticulum] + Diphosphate [endoplasmic_reticulum]
   Genes: Acsl4

849. Long-Chain-Fatty-Acid Coenzyme A Ligase
   8Z,11Z-Eicosadienoic Acid [endoplasmic_reticulum] + ATP [endoplasmic_reticulum] + CoA [endoplasmic_reticulum] + 386.645 prot_D3YZ56 [cytoplasm] => 8Z,11Z-Eicosadienoyl Coenzyme A [endoplasmic_reticulum] + AMP [endoplasmic_reticulum] + Diphosphate [endoplasmic_reticulum]
   Genes: Acsbg1

850. Long-Chain-Fatty-Acid Coenzyme A Ligase
   8Z,11Z-Eicosadienoic Acid [endoplasmic_reticulum] + ATP [endoplasmic_reticulum] + CoA [endoplasmic_reticulum] + 8.35428 prot_D3Z4I4 [cytoplasm] => 8Z,11Z-Eicosadienoyl Coenzyme A [endoplasmic_reticulum] + AMP [endoplasmic_reticulum] + Diphosphate [endoplasmic_reticulum]
   Genes: Acsl3

851. Long-Chain-Fatty-Acid Coenzyme A Ligase
   8Z,11Z-Eicosadienoic Acid [endoplasmic_reticulum] + ATP [endoplasmic_reticulum] + CoA [endoplasmic_reticulum] + 12.6527 prot_Q2XU92 [cytoplasm] => 8Z,11Z-Eicosadienoyl Coenzyme A [endoplasmic_reticulum] + AMP [endoplasmic_reticulum] + Diphosphate [endoplasmic_reticulum]
   Genes: Acsbg2

852. Long-Chain-Fatty-Acid Coenzyme A Ligase
   8Z,11Z-Eicosadienoic Acid [endoplasmic_reticulum] + ATP [endoplasmic_reticulum] + CoA [endoplasmic_reticulum] + 4.91815 prot_O35488 [cytoplasm] => 8Z,11Z-Eicosadienoyl Coenzyme A [endoplasmic_reticulum] + AMP [endoplasmic_reticulum] + Diphosphate [endoplasmic_reticulum]
   Genes: Slc27a2

853. Long-Chain-Fatty-Acid Coenzyme A Ligase
   8Z,11Z-Eicosadienoic Acid [endoplasmic_reticulum] + ATP [endoplasmic_reticulum] + CoA [endoplasmic_reticulum] + 0.00151309 prot_A0A1B0GRS8 [cytoplasm] => 8Z,11Z-Eicosadienoyl Coenzyme A [endoplasmic_reticulum] + AMP [endoplasmic_reticulum] + Diphosphate [endoplasmic_reticulum]
   Genes: Acsl1

854. Long-Chain-Fatty-Acid Coenzyme A Ligase
   8Z,11Z-Eicosadienoic Acid [endoplasmic_reticulum] + ATP [endoplasmic_reticulum] + CoA [endoplasmic_reticulum] + 7.79673 prot_B1ARG5 [cytoplasm] => 8Z,11Z-Eicosadienoyl Coenzyme A [endoplasmic_reticulum] + AMP [endoplasmic_reticulum] + Diphosphate [endoplasmic_reticulum]
   Genes: Acsl6